Path2Models BMID000000142482: genome-scale metabolic model of Escherichia coli (strain UM146)
Generated automatically from KEGG and MetaCyc with the SuBliMinaL Toolbox for the Path2Models project (PMID 24180668). The file also holds 2200 placeholder transport steps without genes, one for each metabolite, which are not listed.

The model has 2333 reactions, 4338 metabolites and 2102 genes. Metabolites by compartment: intracellular 2153, extracellular 2152, biomass 33.
The model assigns no subsystems; reactions are grouped by the KEGG pathway of their KEGG reaction, so a group may be only a fragment of its pathway. Arrows are two-way because the pipeline did not curate directions.

Subsystems (reactions, genes):
- Reactions with no subsystem: 984, 736
- Purine metabolism: 113, 170
- Pyrimidine metabolism: 91, 91
- Arginine and proline metabolism: 53, 91
- Amino sugar and nucleotide sugar metabolism: 50, 80
- Glycolysis / Gluconeogenesis: 47, 100
- Fatty acid biosynthesis: 44, 16
- Pyruvate metabolism: 43, 93
- Glycine, serine and threonine metabolism: 38, 73
- Glyoxylate and dicarboxylate metabolism: 37, 82
- Cysteine and methionine metabolism: 37, 49
- Fructose and mannose metabolism: 35, 80
- Porphyrin and chlorophyll metabolism: 35, 43
- Pentose phosphate pathway: 34, 74
- Galactose metabolism: 34, 55
- Fatty acid degradation: 34, 25
- Phenylalanine, tyrosine and tryptophan biosynthesis: 34, 43
- Starch and sucrose metabolism: 33, 43
- Methane metabolism: 32, 100
- Alanine, aspartate and glutamate metabolism: 32, 67
- Glycerophospholipid metabolism: 30, 50
- Carbon fixation pathways in prokaryotes: 29, 85
- Ubiquinone and other terpenoid-quinone biosynthesis: 29, 30
- Folate biosynthesis: 29, 29
- Pentose and glucuronate interconversions: 27, 43
- One carbon pool by folate: 26, 25
- Citrate cycle (TCA cycle): 25, 56
- Fatty acid elongation: 25, 15
- Butanoate metabolism: 24, 52
- Valine, leucine and isoleucine biosynthesis: 24, 33
- Aminoacyl-tRNA biosynthesis: 23, 51
- Propanoate metabolism: 22, 44
- Glutathione metabolism: 22, 29
- Pantothenate and CoA biosynthesis: 22, 47
- Nicotinate and nicotinamide metabolism: 21, 38
- Carbon fixation in photosynthetic organisms: 20, 50
- Nitrogen metabolism: 20, 46
- Lipopolysaccharide biosynthesis: 20, 30
- Valine, leucine and isoleucine degradation: 19, 20
- Biotin metabolism: 19, 20
- Phenylalanine metabolism: 18, 22
- Vitamin B6 metabolism: 18, 19
- Terpenoid backbone biosynthesis: 16, 27
- Sulfur metabolism: 16, 28
- Lysine biosynthesis: 16, 30
- Ascorbate and aldarate metabolism: 15, 32
- Peptidoglycan biosynthesis: 14, 24
- Selenocompound metabolism: 14, 25
- Thiamine metabolism: 14, 16
- Riboflavin metabolism: 13, 18
- Glycerolipid metabolism: 12, 32
- Biosynthesis of unsaturated fatty acids: 11, 14
- Tryptophan metabolism: 10, 14
- Cyanoamino acid metabolism: 10, 15
- Histidine metabolism: 10, 16
- beta-Alanine metabolism: 9, 15
- alpha-Linolenic acid metabolism: 9, 8
- Lysine degradation: 8, 11
- Aminobenzoate degradation: 8, 11
- Taurine and hypotaurine metabolism: 8, 16
- Streptomycin biosynthesis: 8, 17
- Benzoate degradation: 7, 10
- Tyrosine metabolism: 7, 15
- D-Glutamine and D-glutamate metabolism: 7, 21
- Inositol phosphate metabolism: 6, 6
- Chlorocyclohexane and chlorobenzene degradation: 6, 2
- Phosphonate and phosphinate metabolism: 6, 9
- Lipoic acid metabolism: 6, 4
- Steroid degradation: 6, 0
- C5-Branched dibasic acid metabolism: 5, 19
- Tropane, piperidine and pyridine alkaloid biosynthesis: 5, 5
- Biosynthesis of siderophore group nonribosomal peptides: 4, 9
- Geraniol degradation: 4, 3
- Styrene degradation: 4, 3
- Polyketide sugar unit biosynthesis: 4, 12
- Ether lipid metabolism: 4, 1
- Arachidonic acid metabolism: 4, 4
- Sphingolipid metabolism: 4, 4
- Toluene degradation: 4, 4
- Nitrotoluene degradation: 4, 7
- Phenylpropanoid biosynthesis: 4, 2
- Glucosinolate biosynthesis: 3, 4
- Xylene degradation: 3, 4
- Butirosin and neomycin biosynthesis: 3, 5
- Naphthalene degradation: 3, 4
- Retinol metabolism: 3, 3
- Novobiocin biosynthesis: 2, 3
- Isoquinoline alkaloid biosynthesis: 2, 2
- Dioxin degradation: 2, 4
- Fluorobenzoate degradation: 2, 2
- D-Alanine metabolism: 2, 8
- Chloroalkane and chloroalkene degradation: 2, 4
- Limonene and pinene degradation: 2, 2
- Caprolactam degradation: 2, 2
- Synthesis and degradation of ketone bodies: 1, 2
- Benzoxazinoid biosynthesis: 1, 3
- Biosynthesis of vancomycin group antibiotics: 1, 4
- Tetracycline biosynthesis: 1, 4
- Aflatoxin biosynthesis: 1, 4
- Biosynthesis of type II polyketide products: 1, 2
- Linoleic acid metabolism: 1, 1
- Zeatin biosynthesis: 1, 1
- Glycosaminoglycan degradation: 1, 1
- Penicillin and cephalosporin biosynthesis: 1, 1
- Biosynthesis of ansamycins: 1, 3
- Ethylbenzene degradation: 1, 1
- Primary bile acid biosynthesis: 1, 0
- D-Arginine and D-ornithine metabolism: 1, 0

Biomass reaction BIOMASS_REACTION: glycine + L-tyrosine zwitterion + L-aspartate(1-) + L-lysinium(1+) + L-threonine zwitterion + L-isoleucine zwitterion + L-leucine zwitterion + L-valine zwitterion + L-argininium(1+) + L-asparagine zwitterion + glutamate(1-) + L-glutamine zwitterion + L-proline + L-histidine zwitterion + L-alanine zwitterion + L-serine + L-cysteine zwitterion + L-methionine zwitterion + L-phenylalanine + L-tryptophan zwitterion + AMP + GMP(3-) + CMP + UMP(2-) + dAMP + dGMP(2-) + dCMP(2-) + dTMP + glycogen + ATP => ADP + phosphate + biomass